Cardiolipin Biosynthesis CL(i-12:0/i-17:0/i-13:0/a-21:0) (SMP0052808, PW053716)

Organism: Homo sapiens
Category: Disease

Summary:
Cardiolipin (CL) is an important component of the inner mitochondrial membrane where it constitutes about 20% of the total lipid composition. It is essential for the optimal function of numerous enzymes that are involved in mitochondrial energy metabolism. (Wikipedia) Cardiolipin biosynthesis occurs mainly in the mitochondria, but there also exists an alternative synthesis route for CDP-diacylglycerol that takes place in the endoplasmic reticulum. This second route may supplement this pathway. All membrane-localized enzymes are coloured dark green in the image. First, dihydroxyacetone phosphate (or glycerone phosphate) from glycolysis is used by the cytosolic enzyme glycerol-3-phosphate dehydrogenase [NAD(+)] to synthesize sn-glycerol 3-phosphate. Second, the mitochondrial outer membrane enzyme glycerol-3-phosphate acyltransferase esterifies an acyl-group to the sn-1 position of sn-glycerol 3-phosphate to form 1-acyl-sn-glycerol 3-phosphate (lysophosphatidic acid or LPA). Third, the enzyme 1-acyl-sn-glycerol-3-phosphate acyltransferase converts LPA into phosphatidic acid (PA or 1,2-diacyl-sn-glycerol 3-phosphate) by esterifying an acyl-group to the sn-2 position of the glycerol backbone. PA is then transferred to the inner mitochondrial membrane to continue cardiolipin synthesis. Fourth, magnesium-dependent phosphatidate cytidylyltransferase catalyzes the conversion of PA into CDP-diacylglycerol. Fifth, CDP-diacylglycerol--glycerol-3-phosphate 3-phosphatidyltransferase synthesizes phosphatidylglycerophosphate (PGP). Sixth, phosphatidylglycerophosphatase and protein-tyrosine phosphatase dephosphorylates PGP to form phosphatidylglycerol (PG). Last, cardiolipin synthase catalyzes the synthesis of cardiolipin by transferring a phosphatidyl group from a second CDP-diacylglycerol to PG. It requires a divalent metal cation cofactor. Newly synthesized cardiolipins undergo remodeling, a process carried out by the enzyme tafazzin. A mutated tafazzin gene disrupts this post-synthetic remodeling and causes Barth syndrome (BTHS), an X-linked human disease (PMID: 16973164). BTHS patients seem to lack acyl specificity and consequently, many potential cardiolipin species can exist (PMID: 16226238).

Proteins:
Phosphatidate cytidylyltransferase 2 (CDS2, O95674); Cardiolipin synthase (CRLS1, Q9UJA2); CDP-diacylglycerol--glycerol-3-phosphate 3-phosphatidyltransferase, mitochondrial (PGS1, Q32NB8); Glycerol-3-phosphate acyltransferase 1, mitochondrial (GPAM, Q9HCL2); Glycerol-3-phosphate dehydrogenase [NAD(+)], cytoplasmic (GPD1, P21695); Phosphatidylglycerophosphatase and protein-tyrosine phosphatase 1 (PTPMT1, Q8WUK0); 1-acyl-sn-glycerol-3-phosphate acyltransferase epsilon (AGPAT5, Q9NUQ2)

Metabolites:
CDP-DG(i-12:0/i-17:0); CDP-DG(i-13:0/a-21:0); CL(i-12:0/i-17:0/i-13:0/a-21:0); Coenzyme A; Cytidine monophosphate; Cytidine triphosphate; Dihydroxyacetone phosphate; Glycerol 3-phosphate; Hydrogen Ion; Isododecanoyl-CoA; Isoheptadecanoyl-CoA; LPA(i-12:0/0:0); NAD; NADH; PA(i-12:0/i-17:0); PG(i-12:0/i-17:0); PGP(i-12:0/i-17:0); Phosphate; Pyrophosphate; Water

Reactions and transport:
1. NADH + Dihydroxyacetone phosphate + Hydrogen Ion => NAD + Glycerol 3-phosphate; enzyme: Glycerol-3-phosphate dehydrogenase [NAD(+)], cytoplasmic (GPD1)
2. Isododecanoyl-CoA + Glycerol 3-phosphate => Coenzyme A + LPA(i-12:0/0:0); enzyme: Glycerol-3-phosphate acyltransferase 1, mitochondrial (GPAM)
3. LPA(i-12:0/0:0) + Isoheptadecanoyl-CoA => Coenzyme A + PA(i-12:0/i-17:0); enzyme: 1-acyl-sn-glycerol-3-phosphate acyltransferase epsilon (AGPAT5)
4. Cytidine triphosphate + PA(i-12:0/i-17:0) => CDP-DG(i-12:0/i-17:0) + Pyrophosphate; enzyme: Phosphatidate cytidylyltransferase 2 (CDS2); EC 2.7.7.41
5. CDP-DG(i-12:0/i-17:0) + Glycerol 3-phosphate => Cytidine monophosphate + PGP(i-12:0/i-17:0); enzyme: CDP-diacylglycerol--glycerol-3-phosphate 3-phosphatidyltransferase, mitochondrial (PGS1); EC 2.7.8.5
6. PGP(i-12:0/i-17:0) + Water => PG(i-12:0/i-17:0) + Phosphate; enzyme: Phosphatidylglycerophosphatase and protein-tyrosine phosphatase 1 (PTPMT1)
7. PG(i-12:0/i-17:0) + CDP-DG(i-13:0/a-21:0) => Cytidine monophosphate + CL(i-12:0/i-17:0/i-13:0/a-21:0); enzyme: Cardiolipin synthase (CRLS1)

Linked pathways:
Glycolysis via Dihydroxyacetone phosphate

References:
PMID 16678169, PMID 21173190, PMID 22409430, PMID 18238778, PMID 16460752, PMID 24549054, PMID 7772607, PMID 14702039, PMID 17974005